SRR9205884.asm1 (Gibbons-Lab/2021_microbiome_course_data): Membrane Lipid Metabolism
Organism: an organism or community that the file does not name
28 reactions and 15 genes.
The model file names no subsystems; reactions are grouped by the subsystem or pathway that their identifiers have in BiGG, VMH, KEGG or MetaCyc, so a group may be only a fragment of its pathway.

1. Acyl-CoA dehydrogenase (hexanoyl-CoA), EC 1.3.99.3
   Flavin adenine dinucleotide oxidized + Hexanoyl-CoA (n-C6:0CoA) ⇌ Flavin adenine dinucleotide reduced + Trans-Hex-2-enoyl-CoA  (cytosol)
   Genes: k141_64_28
   MetaNetX MNXR95303

2. 3-hydroxyacyl-CoA dehydratase (3-hydroxyhexanoyl-CoA), EC 4.2.1.17, 4.2.1.74
   (S)-3-Hydroxyhexanoyl-CoA ⇌ H2O + Trans-Hex-2-enoyl-CoA  (cytosol)
   Genes: k141_25_251
   Rhea 30547, 30548; KEGG R04749; MetaNetX MNXR97886

3. Acyl-CoA dehydrogenase (octanoyl-CoA), EC 1.3.3.6, 1.3.8.7, 1.3.8.8, 1.3.99.-, 1.3.99.3
   Flavin adenine dinucleotide oxidized + Octanoyl-CoA (n-C8:0CoA) ⇌ Flavin adenine dinucleotide reduced + Trans-Oct-2-enoyl-CoA  (cytosol)
   Genes: k141_64_28
   Rhea 30943, 30944; KEGG R03777; MetaNetX MNXR95304

4. 3-hydroxyacyl-CoA dehydratase (3-hydroxyoctanoyl-CoA), EC 4.2.1.17, 4.2.1.74
   (S)-3-Hydroxyoctanoyl-CoA ⇌ H2O + Trans-Oct-2-enoyl-CoA  (cytosol)
   Genes: k141_25_251
   Rhea 31199, 31200; KEGG R04746; MetaNetX MNXR97888

5. Acyl-CoA dehydrogenase (decanoyl-CoA), EC 1.3.99.3
   Decanoyl-CoA (n-C10:0CoA) + Flavin adenine dinucleotide oxidized ⇌ Trans-Dec-2-enoyl-CoA + Flavin adenine dinucleotide reduced  (cytosol)
   Genes: k141_64_28
   MetaNetX MNXR95298

6. 3-hydroxyacyl-CoA dehydratase (3-hydroxydecanoyl-CoA), EC 4.2.1.17, 4.2.1.74
   (S)-3-Hydroxydecanoyl-CoA ⇌ Trans-Dec-2-enoyl-CoA + H2O  (cytosol)
   Genes: k141_25_251
   Rhea 31191, 31192; KEGG R04744; MetaNetX MNXR97889

7. Acyl-CoA dehydrogenase (dodecanoyl-CoA), EC 1.3.3.6, 1.3.8.7, 1.3.8.8, 1.3.99.-, 1.3.99.3
   Dodecanoyl-CoA (n-C12:0CoA) + Flavin adenine dinucleotide oxidized ⇌ Trans-Dodec-2-enoyl-CoA + Flavin adenine dinucleotide reduced  (cytosol)
   Genes: k141_64_28
   Rhea 31039, 31040; KEGG R03857; MetaNetX MNXR95299

8. 3-hydroxyacyl-CoA dehydratase (3-hydroxydodecanoyl-CoA), EC 4.2.1.17, 4.2.1.74
   (S)-3-Hydroxydodecanoyl-CoA ⇌ Trans-Dodec-2-enoyl-CoA + H2O  (cytosol)
   Genes: k141_25_251
   Rhea 31075, 31076; KEGG R04170; MetaNetX MNXR97890

9. Acyl-CoA dehydrogenase (tetradecanoyl-CoA), EC 1.3.3.6, 1.3.8.7, 1.3.8.8, 1.3.8.9, 1.3.99.-, 1.3.99.3
   Flavin adenine dinucleotide oxidized + Tetradecanoyl-CoA (n-C14:0CoA) ⇌ Flavin adenine dinucleotide reduced + Trans-Tetradec-2-enoyl-CoA  (cytosol)
   Genes: k141_64_28
   Rhea 28358, 28359; KEGG R03990; MetaNetX MNXR95300

10. 3-cis-2-trans-enoyl-CoA isomerase, EC 5.3.3.8
   Tetradecenoyl-CoA (n-C14:1CoA) ⇌ Trans-Tetradec-2-enoyl-CoA  (cytosol)
   Genes: k141_25_251
   MetaNetX MNXR96940

11. 3-hydroxyacyl-CoA dehydratase (3-hydroxytetradecanoyl-CoA), EC 4.2.1.17, 4.2.1.74
   (S)-3-Hydroxytetradecanoyl-CoA ⇌ H2O + Trans-Tetradec-2-enoyl-CoA  (cytosol)
   Genes: k141_25_251
   Rhea 31171, 31172; KEGG R04740; MetaNetX MNXR97891

12. Acyl-CoA dehydrogenase (octadecanoyl-CoA)
   Flavin adenine dinucleotide oxidized + Stearoyl-CoA (n-C18:0CoA) ⇌ Flavin adenine dinucleotide reduced + Trans-Octadec-2-enoyl-CoA  (cytosol)
   Genes: k141_64_28
   Rhea 40843, 40844; MetaNetX MNXR95317

13. 3-cis-2-trans-enoyl-CoA isomerase, EC 5.3.3.8
   Octadecenoyl-CoA (n-C18:1CoA) ⇌ Trans-Octadec-2-enoyl-CoA  (cytosol)
   Genes: k141_25_251
   MetaNetX MNXR96942

14. 3-hydroxyacyl-CoA dehydratase (3-hydroxyoctadecanoyl-CoA), EC 4.2.1.134, 4.2.1.17
   (S)-3-Hydroxyoctadecanoyl-CoA ⇌ H2O + Trans-Octadec-2-enoyl-CoA  (cytosol)
   Genes: k141_25_251
   MetaNetX MNXR97893

15. 3-cis-2-trans-enoyl-CoA isomerase, EC 5.3.3.8
   Hexadecenoyl-CoA (n-C16:1CoA) ⇌ Trans-Hexadec-2-enoyl-CoA  (cytosol)
   Genes: k141_25_251
   MetaNetX MNXR96941

16. Acyl-CoA dehydrogenase (hexadecanoyl-CoA), EC 1.3.3.6, 1.3.8.7, 1.3.8.8, 1.3.8.9, 1.3.99.-, 1.3.99.3
   Flavin adenine dinucleotide oxidized + Palmitoyl-CoA (n-C16:0CoA) ⇌ Flavin adenine dinucleotide reduced + Trans-Hexadec-2-enoyl-CoA  (cytosol)
   Genes: k141_64_28
   Rhea 30747, 30748; KEGG R01279; MetaNetX MNXR95301

17. 3-hydroxyacyl-CoA dehydratase (3-hydroxyhexadecanoyl-CoA), EC 4.2.1.17, 4.2.1.74
   (S)-3-Hydroxyhexadecanoyl-CoA ⇌ H2O + Trans-Hexadec-2-enoyl-CoA  (cytosol)
   Genes: k141_25_251
   Rhea 31163, 31164; KEGG R04738; MetaNetX MNXR97892

18. 3-hydroxyacyl-CoA dehydrogenase (acetoacetyl-CoA), EC 1.1.1.35
   Acetoacetyl-CoA + H+ + Nicotinamide adenine dinucleotide - reduced ⇌ (S)-3-Hydroxybutanoyl-CoA + Nicotinamide adenine dinucleotide  (cytosol)
   Genes: k141_53_16
   Rhea 30799, 30800; KEGG R01975; MetaNetX MNXR100541

19. 3-hydroxyacyl-CoA dehydratase (3-hydroxybutanoyl-CoA), EC 4.2.1.150, 4.2.1.17, 4.2.1.55
   (S)-3-Hydroxybutanoyl-CoA ⇌ Crotonoyl-CoA + H2O  (cytosol)
   Genes: k141_25_251
   Rhea 26558, 26559; KEGG R03026; MetaNetX MNXR97883

20. Acyl-CoA dehydrogenase (butanoyl-CoA)
   Crotonoyl-CoA + Flavin adenine dinucleotide reduced → Butanoyl-CoA + Flavin adenine dinucleotide oxidized  (cytosol)
   Genes: k141_64_26 or k141_64_27 or k141_64_28

21. Acetyl-CoA C-acyltransferase (butanoyl-CoA) (r), EC 2.3.1.16, 2.3.1.9
   Acetyl-CoA + Butanoyl-CoA ⇌ 3-Oxohexanoyl-CoA + Coenzyme A  (cytosol)
   Rhea 31111, 31112; KEGG R01177; MetaNetX MNXR95196

22. Acyl-CoA dehydrogenase (butanoyl-CoA), EC 1.3.3.6, 1.3.8.1, 1.3.8.7, 1.3.99.-, 1.3.99.3
   Butanoyl-CoA + Flavin adenine dinucleotide oxidized → Crotonoyl-CoA + Flavin adenine dinucleotide reduced  (cytosol)
   Genes: k141_64_28
   Rhea 24004, 24005; KEGG R01175; MetaNetX MNXR95302

23. 3-hydroxyacyl-CoA dehydrogenase (3-oxooctadecanoyl-CoA), EC 1.1.1.35
   (S)-3-Hydroxyoctadecanoyl-CoA + Nicotinamide adenine dinucleotide → 3-Oxooctadecanoyl-CoA + H+ + Nicotinamide adenine dinucleotide - reduced  (cytosol)
   Genes: k141_25_251
   MetaNetX MNXR100549

24. Acetyl-CoA acyltransferase (hexadecanoyl-CoA), (r)
   3-Oxooctadecanoyl-CoA + Coenzyme A ⇌ Acetyl-CoA + Palmitoyl-CoA (n-C16:0CoA)  (cytosol)
   Rhea 35279, 35280; MetaNetX MNXR95204

25. Acetyl-CoA C-acyltransferase (dodecanoyl-CoA) (r), EC 2.3.1.16, 2.3.1.9
   Acetyl-CoA + Dodecanoyl-CoA (n-C12:0CoA) ⇌ 3-Oxotetradecanoyl-CoA + Coenzyme A  (cytosol)
   Rhea 31091, 31092; KEGG R03858; MetaNetX MNXR95201

26. Acetyl-CoA carboxylase, EC 6.4.1.2
   Acetyl-CoA + ATP + Bicarbonate → ADP + H+ + Malonyl CoA + Phosphate  (cytosol)
   Genes: k141_25_123 or k141_62_59 or k141_62_60 or k141_63_336 or k141_63_337 or (k141_25_123 and k141_63_336) or (k141_49_369 and k141_63_337) or (k141_62_59 and k141_63_336) or (k141_62_60 and k141_63_336) or (k141_62_61 and k141_63_337) or (k141_63_335 and k141_63_337) or (k141_63_336 and k141_63_337) or (k141_49_369 and k141_63_335 and k141_63_337)
   Rhea 11308, 11309; KEGG R00742; MetaNetX MNXR95219

27. Malonyl-CoA-ACP transacylase, EC 2.3.1.-, 2.3.1.0, 2.3.1.39, 2.3.1.85, 2.3.1.86
   Acyl carrier protein + Malonyl CoA ⇌ Coenzyme A + Malonyl-[acyl-carrier protein]  (cytosol)
   Genes: k141_10_19 or (k141_10_19 and k141_18_56)
   KEGG R01626; MetaNetX MNXR101421

28. 3-hydroxyacyl-CoA dehydratase (3-hydroxypentanoyl-CoA)
   3-Hydroxypentoyl-CoA ⇌ H2O + Pent-2-enoyl-CoA  (cytosol)
   Genes: k141_25_251
   MetaNetX MNXR105198